Cardiolipin Biosynthesis CL(20:3(11Z,14Z,17Z)/18:2(9Z,12Z)/18:0/20:2(11Z,14Z)) (SMP0703795)

Organism: Rattus norvegicus
Category: Metabolite Pathway / Metabolic
Propagated by homology from SMP0242713

Summary:
Cardiolipin (CL) is an important component of the inner mitochondrial membrane where it constitutes about 20% of the total lipid composition. It is essential for the optimal function of numerous enzymes that are involved in mitochondrial energy metabolism (Wikipedia). Cardiolipin biosynthesis occurs mainly in the mitochondria, but there also exists an alternative synthesis route for CDP-diacylglycerol that takes place in the endoplasmic reticulum. This second route may supplement this pathway. All membrane-localized enzymes are coloured dark green in the image. First, dihydroxyacetone phosphate (or glycerone phosphate) from glycolysis is used by the cytosolic enzyme glycerol-3-phosphate dehydrogenase [NAD(+)] to synthesize sn-glycerol 3-phosphate. Second, the mitochondrial outer membrane enzyme glycerol-3-phosphate acyltransferase esterifies an acyl-group to the sn-1 position of sn-glycerol 3-phosphate to form 1-acyl-sn-glycerol 3-phosphate (lysophosphatidic acid or LPA). Third, the enzyme 1-acyl-sn-glycerol-3-phosphate acyltransferase converts LPA into phosphatidic acid (PA or 1,2-diacyl-sn-glycerol 3-phosphate) by esterifying an acyl-group to the sn-2 position of the glycerol backbone. PA is then transferred to the inner mitochondrial membrane to continue cardiolipin synthesis. Fourth, magnesium-dependent phosphatidate cytidylyltransferase catalyzes the conversion of PA into CDP-diacylglycerol. Fifth, CDP-diacylglycerol--glycerol-3-phosphate 3-phosphatidyltransferase synthesizes phosphatidylglycerophosphate (PGP). Sixth, phosphatidylglycerophosphatase and protein-tyrosine phosphatase dephosphorylates PGP to form phosphatidylglycerol (PG). Last, cardiolipin synthase catalyzes the synthesis of cardiolipin by transferring a phosphatidyl group from a second CDP-diacylglycerol to PG. It requires a divalent metal cation cofactor.

References:
PMID 15057822, PMID 22673903, PMID 15489334, PMID 15632090